1496.6008.PATRIC.KEGGprot.bhi (csbl/cdifficile_diet_interactions): Citrate cycle (TCA cycle)
Organism: an organism or community that the file does not name
5 reactions and 5 genes.
The model file names no subsystems; reactions are grouped by the subsystem or pathway that their identifiers have in BiGG, VMH, KEGG or MetaCyc, so a group may be only a fragment of its pathway.
Identifiers like cdf:CD630_10030 are KEGG genes, often of other species, which seem to stand in for this genome's matching genes.

- L-Malate ⇌ Fumarate + H2O in the cytosol. Fumarate Hydratase (EC 4.2.1.2), encoded by cdf:CD630_10030 or cdf:CD630_10040.
- Succinate + Q ⇌ QH2 + Fumarate in the cytosol. Complex_II (EC 1.3.5.1), encoded by abae:CL176_02520.
- ATP + Pyruvate + H2CO3 → ADP + Phosphate + Oxaloacetate + H+ in the cytosol. Pyruvic Carboxylase (EC 6.4.1.1), encoded by cdf:CD630_00210.
- Citrate ⇌ H2O + cis-Aconitate in the cytosol. Aconitate Hydratase (EC 4.2.1.3, 4.2.1.4), encoded by cdf:CD630_08330.
- cis-Aconitate + H2O ⇌ Isocitrate in the cytosol. Aconitate Hydratase, Cytoplasmic, Putative / Citrate Hydro-Lyase/Aconitase, Putative (EC 4.2.1.3), encoded by cdf:CD630_08330.

Genes: cdf:CD630_10030, cdf:CD630_10040, cdf:CD630_00210, abae:CL176_02520, cdf:CD630_08330